Pathway: Nitrogen cycle - Salmonella enterica subsp. enterica serovar Thompson
KEGG pathway sene01310
Organism: Salmonella enterica subsp. enterica serovar Thompson (Prokaryotes > Bacteria > Enterobacteria > Salmonella)
Genes are placed on KEGG's reference pathway by orthology. The organism may not use every step.
Class: Pathway map

This map is essentially the same as map00910 Nitrogen metabolism, but an emphasis here is how chemical compounds are transformed as a biogeochemical cycle and how different microorganisms are involved in specific transformation processes represented by KEGG module M numbers. They include: nitrogen fixation of converting atmospheric nitrogen to ammonia by diazotrophs, such as Rhizobium and Klebsiella, nitrification or oxidation of ammonia to nitrite and nitrate by denitrifying bacteria, such as Nitrosospira, denitrification or reduction of nitrate ultimately to molecular nitrogen by denitrifying bacteria, such as Pseudomonas, dissimilatory nitrate reduction from nitrate to ammonia by many bacteria including Enterobacteria, and annamox or anaerobic ammonium oxidation for conversion of nitrite and ammonium ion directly to molecular nitrogen by certain Planctomycetota. In the nitrogen cycle, eukaryotes are involved only in the energy-consuming assimilatory nitrate reduction. More details of organism groups responsible for each transformation step can be viewed from Taxonomy mapping.

Dissimilatory nitrate reduction, nitrate => ammonia (module M00530, complete in this genome)
1) Nitrate => Nitrite. Nitrite + Acceptor + H2O <=> Nitrate + Reduced acceptor (R00798, EC 1.7.99.-). Catalysed by nitrate reductase / nitrite oxidoreductase, alpha subunit: narZ (IA1_07810), narZ (IA1_08755); nitrate reductase / nitrite oxidoreductase, beta subunit: narH (IA1_07815), narH (IA1_08750); nitrate reductase gamma subunit: narI (IA1_07825), narI (IA1_08740); nitrate reductase (cytochrome): IA1_11255; nitrate reductase (cytochrome), electron transfer subunit: napB (IA1_11240). Alternatively: Nitrate + Hydroquinone <=> Nitrite + Quinone + H2O (R09497, EC 1.7.5.1). Catalysed by nitrate reductase / nitrite oxidoreductase, alpha subunit: narZ; nitrate reductase / nitrite oxidoreductase, beta subunit: narH; nitrate reductase gamma subunit: narI. Alternatively: 2 Ferrocytochrome + Nitrate <=> 2 Ferricytochrome + Nitrite + H2O (R03071, EC 1.9.6.1). Catalysed by nitrate reductase (cytochrome): IA1_11255.
2) Nitrite => Ammonia. Ammonia + 3 NAD+ + 2 H2O <=> Nitrite + 3 NADH + 3 H+ (R00787, EC 1.7.1.15). Catalysed by nitrite reductase (NADH) large subunit: IA1_16850; nitrite reductase (NADH) small subunit: nirD (IA1_16855). Alternatively: Ammonia + 2 H2O + 6 Ferricytochrome c <=> Nitrite + 6 Ferrocytochrome c + 6 H+ (R05712, EC 1.7.2.2). Catalysed by nitrite reductase (cytochrome c-552): nrfA (IA1_20820).

Modules complete in this genome
* Dissimilatory nitrate reduction, nitrate => ammonia (M00530)
